Thiamine metabolism in an organism or community that the file does not name
Subsystem of SRR9206446.asm1 (Gibbons-Lab/2021_microbiome_course_data), a genome-scale metabolic model of an organism or community that the file does not name. It holds 5 reactions and 3 genes.
The model file names no subsystems; reactions are grouped by the subsystem or pathway that their identifiers have in BiGG, VMH, KEGG or MetaCyc, so a group may be only a fragment of its pathway.

- 5-amino-1-(5-phospho-D-ribosyl)imidazole + 2 H+ → 4-Amino-5-hydroxymethyl-2-methylpyrimidine + Glycolaldehyde + Phosphate in the cytosol. 4 amino 5 hydroxymethyl 2 methylpyrimidine synthetase, encoded by k141_75_160.
- H2O + Thiamin monophosphate → Phosphate + Thiamin in the cytosol. Thiamin phosphatase (EC 3.1.3.2), no gene assigned.
- ATP + Thiamin → AMP + H+ + Thiamine diphosphate in the cytosol. Thiamine diphosphokinase (EC 2.7.6.2), encoded by k141_33_12.
- H2O + Thiamin → 4-Amino-5-hydroxymethyl-2-methylpyrimidine + 4-Methyl-5-(2-hydroxyethyl)-thiazole + H+ in the cytosol. Thiaminase (EC 3.5.99.2), no gene assigned.
- L-Cysteine + 1-deoxy-D-xylulose + Oxidized ferredoxin + L-Tyrosine → 4-Hydroxy-benzyl alcohol + 4-Methyl-5-(2-hydroxyethyl)-thiazole + CO2 + Reduced ferredoxin + H2O + 2 H+ + Ammonium + Pyruvate in the cytosol. Thiazole synthesis from xylulose, encoded by k141_75_159.

Genes: k141_75_160, k141_75_159, k141_33_12